AGORA2 Helicobacter pylori NQ4191: Vitamin B6 metabolism
Organism: Helicobacter pylori NQ4191
12 reactions and 13 genes.
Reactions are grouped by the subsystem they have in other AGORA2 strains.

reaction | equation | compartment | EC | gene rule | PMID
Erythrose 4-phosphate dehydrogenase | D-Erythrose 4-phosphate + H2O + NAD+ <-> 4-Phospho-D-erythronate + 2 H+ + NADH | cytoplasm | 1.2.1.72 | 981221.3.30.peg or 981221.3.697.peg | -
Erythronate 4-phosphate (4per) dehydrogenase | 4-Phospho-D-erythronate + NAD+ <-> H+ + NADH + 2-Oxo-3-hydroxy-4-phosphobutanoate | cytoplasm | 1.1.1.290 | 981221.3.1391_4.peg or 981221.3.637_4.peg | -
O-Phospho-4-hydroxy-L-threonine:2-oxoglutarate aminotransferase | L-glutamate + 2-Oxo-3-hydroxy-4-phosphobutanoate <-> 2-Oxoglutarate + O-Phospho-4-hydroxy-L-threonine | cytoplasm | 2.6.1.52 | 981221.3.485.peg | -
4-Hydroxy-L-threonine synthase | H2O + O-Phospho-4-hydroxy-L-threonine -> 4-Hydroxy-L-threonine + phosphate | cytoplasm | 4.2.3.1 | HPNQ4191_RS07215 or WP_001117373.1 | -
NAD-dependent threonine 4-phosphate dehydrogenase | NAD+ + O-Phospho-4-hydroxy-L-threonine <-> 2-Amino-3-oxo-4-phosphonooxybutyrate + H+ + NADH | cytoplasm | 1.1.1.262 | 981221.3.1169_6.peg | -
4-hydroxythreonine-4-phosphate dehydrogenase | 2-Amino-3-oxo-4-phosphonooxybutyrate + H+ -> 3-Amino-2-oxopropyl phosphate + CO2 | cytoplasm | 1.1.1.262 | WP_001075037.1 or HPNQ4191_RS06080 | -
pyridoxine 5-phosphate synthase | 3-Amino-2-oxopropyl phosphate + 1-deoxy-D-xylulose 5-phosphate -> 2 H2O + H+ + Pyridoxine 5-phosphate + phosphate | cytoplasm | 2.6.99.2 | 981221.3.1170.peg | -
4-(phosphonooxy)threonine:NAD oxidoreductase | NAD+ + O-Phospho-4-hydroxy-L-threonine <-> 3-Amino-2-oxopropyl phosphate + CO2 + NADH | cytoplasm | - | WP_001075037.1 or HPNQ4191_RS06080 | -
Pyridoxine biosynthesis glutamine amidotransferase | Glyceraldehyde 3-phosphate + L-glutamine + D-ribulose 5-phosphate(2-) -> L-glutamate + 3 H2O + H+ + phosphate + Pyridoxal 5-phosphate | cytoplasm | 2.4.2.- | - | -
Pyridoxamine Kinase | ATP + Pyridoxamine -> ADP + H+ + Pyridoxamine 5-phosphate | cytoplasm | 2.7.1.35 | WP_000261712.1 or HPNQ4191_RS06755 | -
Pyridoxal Kinase | ATP + Pyridoxal -> ADP + H+ + Pyridoxal 5-phosphate | cytoplasm | 2.7.1.35 | HPNQ4191_RS06755 or WP_000261712.1 | -
Pyridoxine Kinase | ATP + Pyridoxine -> ADP + H+ + Pyridoxine 5-phosphate | cytoplasm | 2.7.1.35 | HPNQ4191_RS06755 or WP_000261712.1 | -

Genes: HPNQ4191_RS07215, WP_001117373.1, WP_001075037.1, HPNQ4191_RS06080, 981221.3.30.peg, 981221.3.697.peg, 981221.3.485.peg, 981221.3.1170.peg, 981221.3.1391_4.peg, 981221.3.637_4.peg, 981221.3.1169_6.peg, WP_000261712.1, HPNQ4191_RS06755